Pathway: Glycerophospholipid metabolism - Salmonella enterica subsp. enterica serovar Tennessee
KEGG pathway senc00564
Organism: Salmonella enterica subsp. enterica serovar Tennessee (Prokaryotes > Bacteria > Enterobacteria > Salmonella)
Genes are placed on KEGG's reference pathway by orthology. The organism may not use every step.
Class: Metabolism > Lipid metabolism

Phosphatidylethanolamine (PE) biosynthesis, PA => PS => PE (module M00093, complete in this genome):
1. Phosphatidate => CDP-diacylglycerol. CTP + Phosphatidate <=> Diphosphate + CDP-diacylglycerol (R01799, EC 2.7.7.41). Catalysed by phosphatidate cytidylyltransferase: cdsA (SEET0819_08040).
2. CDP-diacylglycerol => Phosphatidylserine. CDP-diacylglycerol + L-Serine <=> CMP + Phosphatidylserine (R01800, EC 2.7.8.8). Catalysed by CDP-diacylglycerol---serine O-phosphatidyltransferase: pssA (SEET0819_20445).
3. Phosphatidylserine => Phosphatidylethanolamine. Phosphatidylserine <=> Phosphatidylethanolamine + CO2 (R02055, EC 4.1.1.65). Catalysed by phosphatidylserine decarboxylase: psd (SEET0819_05615).

Further reactions:
- 1,2-Diacyl-sn-glycerol => Phosphatidate. ATP + 1,2-Diacyl-sn-glycerol <=> ADP + Phosphatidate (R02240, EC 2.7.1.107). Catalysed by diacylglycerol kinase (ATP): SEET0819_04995.
- Phosphatidylcholine => 1-Acyl-sn-glycero-3-phosphocholine. Phosphatidylcholine + H2O <=> 1-Acyl-sn-glycero-3-phosphocholine + Fatty acid (R01315, EC 3.1.1.4). Catalysed by phospholipase A1/A2: SEET0819_03620.
- Phosphatidylcholine => 2-Acyl-sn-glycero-3-phosphocholine. Phosphatidylcholine + H2O <=> 2-Acyl-sn-glycero-3-phosphocholine + Fatty acid (R01316, EC 3.1.1.32). Catalysed by phospholipase A1/A2: SEET0819_03620.
- sn-Glycero-3-phosphocholine => sn-Glycerol 3-phosphate + Choline. sn-Glycero-3-phosphocholine + H2O <=> Choline + sn-Glycerol 3-phosphate (R01030, EC 3.1.4.46). Catalysed by glycerophosphoryl diester phosphodiesterase: ugpQ (SEET0819_01355), glpQ (SEET0819_18500).
- sn-Glycerol 3-phosphate <=> Glycerone phosphate. sn-Glycerol 3-phosphate + NAD+ <=> Glycerone phosphate + NADH + H+ (R00842, EC 1.1.1.94). Catalysed by glycerol-3-phosphate dehydrogenase (NAD(P)+): SEET0819_02260.
- 1-Acyl-sn-glycerol 3-phosphate => Phosphatidate. Phosphatidate + CoA <=> 1-Acyl-sn-glycerol 3-phosphate + Acyl-CoA (R02241, EC 2.3.1.51). Catalysed by 1-acyl-sn-glycerol-3-phosphate acyltransferase: SEET0819_22875.
- sn-Glycerol 3-phosphate <=> Glycerone phosphate. sn-Glycerol 3-phosphate + NADP+ <=> Glycerone phosphate + NADPH + H+ (R00844, EC 1.1.1.94). Catalysed by glycerol-3-phosphate dehydrogenase (NAD(P)+): SEET0819_02260.
- sn-Glycerol 3-phosphate <=> Glycerone phosphate. sn-Glycerol 3-phosphate + FAD <=> Glycerone phosphate + FADH2 (R00848, EC 1.1.5.3). Catalysed by glycerol-3-phosphate dehydrogenase: glpD (SEET0819_01220), glpA (SEET0819_18510); glycerol-3-phosphate dehydrogenase subunit B: SEET0819_18515; glycerol-3-phosphate dehydrogenase subunit C: glpC (SEET0819_18520).
- sn-Glycerol 3-phosphate => 1-Acyl-sn-glycerol 3-phosphate. sn-Glycerol 3-phosphate + Acyl-CoA <=> 1-Acyl-sn-glycerol 3-phosphate + CoA (R00851, EC 2.3.1.15). Catalysed by glycerol-3-phosphate O-acyltransferase: SEET0819_04990.
- sn-Glycerol 3-phosphate => 1-Acyl-sn-glycerol 3-phosphate. Acyl phosphate + sn-Glycerol 3-phosphate <=> 1-Acyl-sn-glycerol 3-phosphate + Orthophosphate (R12241, EC 2.3.1.275). Catalysed by acyl phosphate:glycerol-3-phosphate acyltransferase: SEET0819_23045.
- Phosphatidylserine => 2-Acyl-sn-glycero-3-phosphoserine. Phosphatidylserine + H2O <=> 2-Acyl-sn-glycero-3-phosphoserine + Fatty acid (R04034, EC 3.1.1.32). Catalysed by phospholipase A1/A2: SEET0819_03620.
- Ethanolamine <=> Acetaldehyde. Ethanolamine <=> Acetaldehyde + Ammonia (R00749, EC 4.3.1.7). Catalysed by ethanolamine ammonia-lyase large subunit: SEET0819_19745; ethanolamine ammonia-lyase small subunit: SEET0819_19740; ethanolamine utilization protein EutA: eutA (SEET0819_19750).
- Phosphatidylethanolamine => 1-Acyl-sn-glycero-3-phosphoethanolamine. Phosphatidylethanolamine + H2O <=> 1-Acyl-sn-glycero-3-phosphoethanolamine + Fatty acid (R02053, EC 3.1.1.4). Catalysed by phospholipase A1/A2: SEET0819_03620.
- sn-Glycero-3-phosphoethanolamine => Ethanolamine + sn-Glycerol 3-phosphate. sn-Glycero-3-phosphoethanolamine + H2O <=> Ethanolamine + sn-Glycerol 3-phosphate (R01470, EC 3.1.4.46). Catalysed by glycerophosphoryl diester phosphodiesterase: ugpQ, glpQ.
- Phosphatidylethanolamine => 2-Acyl-sn-glycero-3-phosphoethanolamine. Phosphatidylethanolamine + H2O <=> 2-Acyl-sn-glycero-3-phosphoethanolamine + Fatty acid (R02054, EC 3.1.1.32). Catalysed by phospholipase A1/A2: SEET0819_03620.
- 2-Acyl-sn-glycero-3-phosphoethanolamine => Phosphatidylethanolamine. Acyl-[acyl-carrier protein] + 2-Acyl-sn-glycero-3-phosphoethanolamine <=> Acyl-carrier protein + Phosphatidylethanolamine (R04864, EC 2.3.1.40). Catalysed by acyl-[acyl-carrier-protein]-phospholipid O-acyltransferase / long-chain-fatty-acid--[acyl-carrier-protein] ligase: SEET0819_21920.
- CDP-diacylglycerol => Phosphatidate. CDP-diacylglycerol + H2O <=> CMP + Phosphatidate (R01797, EC 3.6.1.26). Catalysed by CDP-diacylglycerol pyrophosphatase: SEET0819_04165.
- CDP-diacylglycerol => Phosphatidylglycerophosphate. CDP-diacylglycerol + sn-Glycerol 3-phosphate <=> CMP + Phosphatidylglycerophosphate (R01801, EC 2.7.8.5). Catalysed by CDP-diacylglycerol---glycerol-3-phosphate 3-phosphatidyltransferase: SEET0819_16735.
- Phosphatidylglycerophosphate => Phosphatidylglycerol. Phosphatidylglycerophosphate + H2O <=> Phosphatidylglycerol + Orthophosphate (R02029, EC 3.1.3.27). Catalysed by phosphatidylglycerophosphatase A: SEET0819_09055; phosphatidylglycerophosphatase B: SEET0819_15285; phosphatidylglycerophosphatase C: SEET0819_20295.
- Phosphatidylglycerol => Cardiolipin. 2 Phosphatidylglycerol <=> Cardiolipin + Glycerol (R07390, EC 2.7.8.-). Catalysed by cardiolipin synthase A/B: SEET0819_10995, cls (SEET0819_15440).
- Phosphatidylglycerol => Cardiolipin. Phosphatidylglycerol + Phosphatidylethanolamine <=> Cardiolipin + Ethanolamine (R11062, EC 2.7.8.-). Catalysed by cardiolipin synthase C: SEET0819_12385.

Other genes on the map:
- SEET0819_03640: lysophospholipase L2 [K01048; EC 3.1.1.5]

Modules complete in this genome:
- Phosphatidylethanolamine (PE) biosynthesis, PA => PS => PE (M00093)
